Gut microbiome atlas model msp_0044: Fructose and mannose metabolism
Organism: Hungatella hathewayi 1 (metagenomic species pangenome msp_0044)
20 reactions.
The model file names no subsystems; reactions are grouped by the subsystem or pathway that their identifiers have in BiGG, VMH, KEGG or MetaCyc, so a group may be only a fragment of its pathway.

1. D-Glucitol:NAD+ 2-oxidoreductase, EC 1.1.1.14, 1.1.1.15
   NAD + Sorbitol <-> NADH + H+ + D-Fructose  (cytosol)

2. Protein-N(pai)-phosphohistidine:sugar N(pai)-phosphotransferase, EC 2.7.1.69
   H+ + D-Fructose + Protein N-pros-phosphohistidine -> D-fructose-1-phosphate + Protein histidine  (cytosol)

3. ATP:D-fructose-1-phosphate 6-phosphotransferase, EC 2.7.1.56
   ATP + D-fructose-1-phosphate -> ADP + D-fructose-1,6-bisphosphate  (cytosol)

4. D-Fructose 1-phosphate D-glyceraldehyde-3-phosphate-lyase, EC 4.1.2.13
   D-fructose-1-phosphate -> Glycerone-phosphate + D-Glyceraldehyde  (cytosol)

5. L-Fuculose-1-phosphate lactaldehyde-lyase, EC 4.1.2.17
   L-Fuculose1-phosphate <-> Glycerone-phosphate + L-Lactaldehyde  (cytosol)

6. L-Rhamnulose-1-phosphate lactaldehyde-lyase, EC 4.1.2.19
   L-Rhamnulose 1-phosphate <-> Glycerone-phosphate + L-Lactaldehyde  (cytosol)

7. L-Rhamnose ketol-isomerase, EC 5.3.1.14
   L-Rhamnose <-> L-Rhamnulose  (cytosol)

8. ATP:L-rhamnulose 1-phosphotransferase, EC 2.7.1.5
   ATP + L-Rhamnulose <-> ADP + L-Rhamnulose 1-phosphate  (cytosol)

9. L-Fucose ketol-isomerase, EC 5.3.1.25
   L-Fucose <-> L-Fuculose  (cytosol)

10. ATP:L-fuculose 1-phosphotransferase, EC 2.7.1.51
   ATP + L-Fuculose -> ADP + L-Fuculose1-phosphate  (cytosol)

11. ATP:D-allose 6-phosphotransferase, EC 2.7.1.55
   ATP + D-Allose -> ADP + D-Allose 6-phosphate  (cytosol)

12. D-sorbitol-6-phosphate:NAD 2-oxidoreductase, EC 1.1.1.140
   NAD + Sorbitol 6-phosphate <-> NADH + H+ + D-fructose-6-phosphate  (cytosol)

13. Protein-N(pai)-phosphohistidine:sugar N(pai)-phosphotransferase, EC 2.7.1.69
   H+ + D-Mannose + Protein N-pros-phosphohistidine -> D-mannose-6-phosphate + Protein histidine  (cytosol)

14. D-Mannose 6-phosphate 1,6-phosphomutase, EC 5.4.2.8
   D-mannose-6-phosphate <-> D-Mannose1-phosphate  (cytosol)

15. GTP:alpha-D-mannose-1-phosphate guanylyltransferase, EC 2.7.7.13
   GTP + D-Mannose1-phosphate <-> PPi + GDP-mannose  (cytosol)

16. GDPmannose 4,6-hydro-lyase, EC 4.2.1.47
   GDP-mannose -> H2O + GDP-4-dehydro-D-rhamnose  (cytosol)

17. GDP-6-deoxy-D-mannose:NAD+ 4-oxidoreductase, EC 1.1.1.187, 1.1.1.281
   NADH + H+ + GDP-4-dehydro-D-rhamnose -> NAD + GDP-D-rhamnose  (cytosol)

18. GDP-6-deoxy-D-mannose:NADP+ 4-oxidoreductase, EC 1.1.1.187, 1.1.1.281
   NADP + GDP-D-rhamnose <-> NADPH + H+ + GDP-4-dehydro-D-rhamnose  (cytosol)

19. Protein-N(pai)-phosphohistidine:sugar N(pai)-phosphotransferase, EC 2.7.1.69
   H+ + D-Mannitol + Protein N-pros-phosphohistidine -> D-mannitol-1-phosphate + Protein histidine  (cytosol)

20. Protein-N(pai)-phosphohistidine:sugar N(pai)-phosphotransferase, EC 2.7.1.69
   H+ + L-Sorbose + Protein N-pros-phosphohistidine -> L-Sorbose 1P + Protein histidine  (cytosol)